Purine synthesis in Bacteroides vulgatus ERR2221256
Subsystem of AGORA2 Bacteroides vulgatus ERR2221256, a genome-scale metabolic model of Bacteroides vulgatus ERR2221256, version 2.01. It holds 12 reactions and 12 genes.

- N6-(1,2-Dicarboxyethyl)-AMP ⇌ AMP + Fumarate in the cytosol. adenylsuccinate lyase (EC 4.3.2.2), encoded by ERR2221256.contigs.RAST.CDS.3097.
- (S)-2-[5-Amino-1-(5-phospho-D-ribosyl)imidazole-4-carboxamido]succinate ⇌ 5-Amino-1-(5-Phospho-D-ribosyl)imidazole-4-carboxamide + Fumarate in the cytosol. adenylosuccinate lyase (EC 4.3.2.2), encoded by ERR2221256.contigs.RAST.CDS.3097.
- 10-Formyltetrahydrofolate + 5-Amino-1-(5-Phospho-D-ribosyl)imidazole-4-carboxamide ⇌ 5-Formamido-1-(5-phospho-D-ribosyl)imidazole-4-carboxamide + 5,6,7,8-Tetrahydrofolate in the cytosol. Phosphoribosylaminoimidazolecarboxamide Formyltransferase (EC 2.1.2.3), encoded by (ERR2221256.contigs.RAST.CDS.3632 or ERR2221256.contigs.RAST.CDS.3164) and (ERR2221256.contigs.RAST.CDS.3164 or ERR2221256.contigs.RAST.CDS.3632).
- H2O + IMP ⇌ 5-Formamido-1-(5-phospho-D-ribosyl)imidazole-4-carboxamide in the cytosol. IMP Cyclohydrolase (EC 2.1.2.3, 3.5.4.10), encoded by (ERR2221256.contigs.RAST.CDS.3164 or ERR2221256.contigs.RAST.CDS.3632) and (ERR2221256.contigs.RAST.CDS.3632 or ERR2221256.contigs.RAST.CDS.3164).
- L-glutamine + H2O + 5-Phospho-alpha-D-ribose 1-diphosphate → L-glutamate + Diphosphate + 5-Phospho-beta-D-ribosylamine in the cytosol. Glutamine Phosphoribosyldiphosphate Amidotransferase (EC 2.4.2.14), encoded by ERR2221256.contigs.RAST.CDS.1171 or ERR2221256.contigs.RAST.CDS.4329.
- ATP + Glycine + 5-Phospho-beta-D-ribosylamine → ADP + N1-(5-Phospho-D-ribosyl)glycinamide + H+ + phosphate in the cytosol. phosphoribosylglycinamide synthetase (EC 6.3.4.13), encoded by ERR2221256.contigs.RAST.CDS.2628.
- 10-Formyltetrahydrofolate + N1-(5-Phospho-D-ribosyl)glycinamide → N2-Formyl-N1-(5-phospho-D-ribosyl)glycinamide + H+ + 5,6,7,8-Tetrahydrofolate in the cytosol. phosphoribosylglycinamide formyltransferase, irreversible (EC 2.1.2.2), encoded by ERR2221256.contigs.RAST.CDS.2575.
- ATP + N2-Formyl-N1-(5-phospho-D-ribosyl)glycinamide + L-glutamine + H2O → ADP + 2-(Formamido)-N1-(5-phospho-D-ribosyl)acetamidine + L-glutamate + H+ + phosphate in the cytosol. Phosphoribosylformylglycinamidine Synthase (EC 6.3.5.3), encoded by ERR2221256.contigs.RAST.CDS.2513 and ERR2221256.contigs.RAST.CDS.2513 and unknown gene.
- ATP + 2-(Formamido)-N1-(5-phospho-D-ribosyl)acetamidine → ADP + 5-amino-1-(5-phospho-D-ribosyl)imidazole + 2 H+ + phosphate in the cytosol. phosphoribosylaminoimidazole synthase (EC 6.3.3.1), encoded by ERR2221256.contigs.RAST.CDS.2530.
- 5-amino-1-(5-phospho-D-ribosyl)imidazole + ATP + Bicarbonate → 5-amino-1-(5-phospho-D-ribosyl)imidazole-4-carboxylate + ADP + H+ + phosphate in the cytosol. Phosphoribosylaminoimidazole carboxylase (EC 4.1.1.21), encoded by unknown gene and ERR2221256.contigs.RAST.CDS.545.
- 5-amino-1-(5-phospho-D-ribosyl)imidazole-4-carboxylate + L-aspartate + ATP → (S)-2-[5-Amino-1-(5-phospho-D-ribosyl)imidazole-4-carboxamido]succinate + ADP + H+ + phosphate in the cytosol. phosphoribosylaminoimidazolesuccinocarboxamide synthase (EC 6.3.2.6), encoded by ERR2221256.contigs.RAST.CDS.1221.
- ATP + Formate + N1-(5-Phospho-D-ribosyl)glycinamide → ADP + N2-Formyl-N1-(5-phospho-D-ribosyl)glycinamide + H+ + phosphate in the cytosol. GAR transformylase-T (EC 2.1.2.-), encoded by ERR2221256.contigs.RAST.CDS.4257.

Genes: ERR2221256.contigs.RAST.CDS.3097, ERR2221256.contigs.RAST.CDS.3632, ERR2221256.contigs.RAST.CDS.3164, ERR2221256.contigs.RAST.CDS.545, ERR2221256.contigs.RAST.CDS.2575, ERR2221256.contigs.RAST.CDS.4257, ERR2221256.contigs.RAST.CDS.1171, ERR2221256.contigs.RAST.CDS.4329, ERR2221256.contigs.RAST.CDS.2628, ERR2221256.contigs.RAST.CDS.2530, ERR2221256.contigs.RAST.CDS.1221, ERR2221256.contigs.RAST.CDS.2513